Pantothenate and coa biosynthesis in Saccharomyces cerevisiae S288C
Subsystem of GECKO model of TFA model of The Consensus Genome-Scale Metabolic Model of Yeast (SchubertP/DeleteriousGenes), a genome-scale metabolic model of Saccharomyces cerevisiae S288C. It holds 13 reactions and 11 genes.

1. acyl carrier protein synthase, EC 2.7.8.7
   CoA + H2O + 11.6801 Mitochondrial holo-[acyl-carrier-protein] synthase -> adenosine 3',5'-bismonophosphate + 2 H+ + pantetheine 4'-phosphate  (mitochondrion)
   Genes: PPT2

2. panthetheine-phosphate adenylyltransferase, EC 2.7.7.3
   ATP + H+ + pantetheine 4'-phosphate -> 3'-dephospho-CoA + diphosphate  (mitochondrion) Closed in the default model.

3. dephospho-CoA kinase, EC 2.7.1.24
   3'-dephospho-CoA [mitochondrion] + ATP [mitochondrion] + 1.26154 Dephospho-CoA kinase CAB5 [cytoplasm] -> ADP [mitochondrion] + CoA [mitochondrion] + H+ [mitochondrion]
   Genes: CAB5

4. 2-dehydropantoate 2-reductase, EC 1.1.1.169
   2-dehydropantoate + H+ + NADPH + 20704.5 2-dehydropantoate 2-reductase -> (R)-pantoate + NADP(+) + flux forward coupling for R_DPR  (cytoplasm)
   Genes: PAN5

5. pantothenate synthase, EC 6.3.2.1
   (R)-pantoate + ATP + beta-alanine + 19462.2 Pantoate--beta-alanine ligase -> (R)-pantothenate + AMP + diphosphate + H+ + flux forward coupling for R_PANTS  (cytoplasm)
   Genes: PAN6

6. pantothenate kinase, EC 2.7.1.33
   (R)-pantothenate + ATP + 163.763 Pantothenate kinase CAB1 -> (R)-4'-phosphopantothenic acid + ADP + H+  (cytoplasm)
   Genes: CAB1

7. phosphopantothenate-cysteine ligase, EC 6.3.2.5
   (R)-4'-phosphopantothenic acid + CTP + L-cysteine + 251.147 Phosphopantothenate--cysteine ligase CAB2 -> CMP + diphosphate + H+ + N-[(R)-4-phosphonopantothenoyl]-L-cysteine  (cytoplasm)
   Genes: CAB2

8. phosphopantothenoylcysteine decarboxylase (iso1), EC 4.1.1.36
   H+ + N-[(R)-4-phosphonopantothenoyl]-L-cysteine + 7.59818 Coenzyme A biosynthesis protein 3 + 14.5535 Phosphopantothenoylcysteine decarboxylase subunit SIS2 -> CO2 + pantetheine 4'-phosphate  (cytoplasm)
   Genes: CAB3 and SIS2

9. pantetheine-phosphate adenylyltransferase, EC 2.7.7.3
   ATP + H+ + pantetheine 4'-phosphate + 150.039 Phosphopantetheine adenylyltransferase -> 3'-dephospho-CoA + diphosphate  (cytoplasm)
   Genes: CAB4
   Evidence: PMID 19266201

10. dephospho-CoA kinase, EC 2.7.1.24
   3'-dephospho-CoA + ATP + 13.318 Dephospho-CoA kinase CAB5 -> ADP + CoA + H+  (cytoplasm)
   Genes: CAB5

11. phosphopantothenoylcysteine decarboxylase (iso2), EC 4.1.1.36
   H+ + N-[(R)-4-phosphonopantothenoyl]-L-cysteine + 7.59818 Coenzyme A biosynthesis protein 3 + 7.27673 Phosphopantothenoylcysteine decarboxylase subunit SIS2 + 8.5778 Phosphopantothenoylcysteine decarboxylase subunit VHS3 -> CO2 + pantetheine 4'-phosphate  (cytoplasm)
   Genes: CAB3 and SIS2 and VHS3

12. phosphopantothenoylcysteine decarboxylase (iso3), EC 4.1.1.36
   H+ + N-[(R)-4-phosphonopantothenoyl]-L-cysteine + 3.84341 Coenzyme A biosynthesis protein 3 + 8.67786 Phosphopantothenoylcysteine decarboxylase subunit VHS3 -> CO2 + pantetheine 4'-phosphate  (cytoplasm)
   Genes: CAB3 and VHS3

13. 3-methyl-2-oxobutanoate hydroxymethyltransferase, EC 2.1.2.11
   3-methyl-2-oxobutanoate [mitochondrion] + 5,10-methylenetetrahydrofolate [mitochondrion] + H2O [mitochondrion] + 18183.5 3-methyl-2-oxobutanoate hydroxymethyltransferase [mitochondrion] -> 2-dehydropantoate [mitochondrion] + THF [mitochondrion] + flux forward coupling for R_MTMOHT [cytoplasm]
   Genes: ECM31